Pathway: Fatty acid biosynthesis - Halomonas sp. 'Soap Lake #7'
KEGG pathway haso00061
Organism: Halomonas sp. 'Soap Lake #7' (Prokaryotes > Bacteria > other Gammaproteobacteria > Halomonas)
Derived from the reference map by orthology, which does not show that the pathway is active here.
Class: Metabolism > Lipid metabolism

## Fatty acid biosynthesis, elongation (module M00083, complete in this genome)
1) Acetyl-[acyl-carrier protein] + Malonyl-[acyl-carrier protein] => Acetoacetyl-[acp]. Acetyl-[acyl-carrier protein] + Malonyl-[acyl-carrier protein] <=> Acetoacetyl-[acp] + CO2 + Acyl-carrier protein (R04355, EC 2.3.1.179, 2.3.1.41). Catalysed by 3-oxoacyl-[acyl-carrier-protein] synthase I: B2G49_19765; 3-oxoacyl-[acyl-carrier-protein] synthase II: B2G49_00720, B2G49_05485.
2) Acetoacetyl-[acp] <=> (3R)-3-Hydroxybutanoyl-[acyl-carrier protein]. (3R)-3-Hydroxybutanoyl-[acyl-carrier protein] + NADP+ <=> Acetoacetyl-[acp] + NADPH + H+ (R04533, EC 1.1.1.100). Catalysed by 3-oxoacyl-[acyl-carrier protein] reductase: fabG (B2G49_05475), fabG (B2G49_06525), B2G49_17210, B2G49_20745.
3) (3R)-3-Hydroxybutanoyl-[acyl-carrier protein] <=> But-2-enoyl-[acyl-carrier protein]. (3R)-3-Hydroxybutanoyl-[acyl-carrier protein] <=> But-2-enoyl-[acyl-carrier protein] + H2O (R04428, EC 4.2.1.59). Catalysed by 3-hydroxyacyl-[acyl-carrier protein] dehydratase / trans-2-decenoyl-[acyl-carrier protein] isomerase: B2G49_19770; 3-hydroxyacyl-[acyl-carrier-protein] dehydratase: B2G49_13885.
4) But-2-enoyl-[acyl-carrier protein] <=> Butyryl-[acp]. Butyryl-[acp] + NAD+ <=> But-2-enoyl-[acyl-carrier protein] + NADH + H+ (R04429, EC 1.3.1.9). Catalysed by enoyl-[acyl-carrier protein] reductase / trans-2-enoyl-CoA reductase (NAD+): B2G49_02610.
5) Butyryl-[acp] + Malonyl-[acyl-carrier protein] => 3-Oxohexanoyl-[acp]. Butyryl-[acp] + Malonyl-[acyl-carrier protein] <=> 3-Oxohexanoyl-[acp] + CO2 + Acyl-carrier protein (R04952, EC 2.3.1.179, 2.3.1.41). Catalysed by 3-oxoacyl-[acyl-carrier-protein] synthase I: B2G49_19765; 3-oxoacyl-[acyl-carrier-protein] synthase II: B2G49_00720, B2G49_05485.
6) 3-Oxohexanoyl-[acp] <=> (3R)-3-Hydroxyhexanoyl-[acyl-carrier protein]. (3R)-3-Hydroxyhexanoyl-[acyl-carrier protein] + NADP+ <=> 3-Oxohexanoyl-[acp] + NADPH + H+ (R04953, EC 1.1.1.100). Catalysed by 3-oxoacyl-[acyl-carrier protein] reductase: fabG, B2G49_17210, B2G49_20745.
7) (3R)-3-Hydroxyhexanoyl-[acyl-carrier protein] <=> trans-Hex-2-enoyl-[acp]. (3R)-3-Hydroxyhexanoyl-[acyl-carrier protein] <=> trans-Hex-2-enoyl-[acp] + H2O (R04954, EC 4.2.1.59). Catalysed by 3-hydroxyacyl-[acyl-carrier protein] dehydratase / trans-2-decenoyl-[acyl-carrier protein] isomerase: B2G49_19770; 3-hydroxyacyl-[acyl-carrier-protein] dehydratase: B2G49_13885.
8) trans-Hex-2-enoyl-[acp] <=> Hexanoyl-[acp]. Hexanoyl-[acp] + NAD+ <=> trans-Hex-2-enoyl-[acp] + NADH + H+ (R04955, EC 1.3.1.9). Catalysed by enoyl-[acyl-carrier protein] reductase / trans-2-enoyl-CoA reductase (NAD+): B2G49_02610.
9) Hexanoyl-[acp] + Malonyl-[acyl-carrier protein] => 3-Oxooctanoyl-[acp]. Hexanoyl-[acp] + Malonyl-[acyl-carrier protein] <=> 3-Oxooctanoyl-[acp] + CO2 + Acyl-carrier protein (R04957, EC 2.3.1.179, 2.3.1.41). Catalysed by 3-oxoacyl-[acyl-carrier-protein] synthase I: B2G49_19765; 3-oxoacyl-[acyl-carrier-protein] synthase II: B2G49_00720, B2G49_05485.
10) 3-Oxooctanoyl-[acp] <=> (3R)-3-Hydroxyoctanoyl-[acyl-carrier protein]. (3R)-3-Hydroxyoctanoyl-[acyl-carrier protein] + NADP+ <=> 3-Oxooctanoyl-[acp] + NADPH + H+ (R04536, EC 1.1.1.100). Catalysed by 3-oxoacyl-[acyl-carrier protein] reductase: fabG, B2G49_17210, B2G49_20745.
11) (3R)-3-Hydroxyoctanoyl-[acyl-carrier protein] <=> trans-Oct-2-enoyl-[acp]. (3R)-3-Hydroxyoctanoyl-[acyl-carrier protein] <=> trans-Oct-2-enoyl-[acp] + H2O (R04537, EC 4.2.1.59). Catalysed by 3-hydroxyacyl-[acyl-carrier protein] dehydratase / trans-2-decenoyl-[acyl-carrier protein] isomerase: B2G49_19770; 3-hydroxyacyl-[acyl-carrier-protein] dehydratase: B2G49_13885.
12) trans-Oct-2-enoyl-[acp] <=> Octanoyl-[acp]. Octanoyl-[acp] + NAD+ <=> trans-Oct-2-enoyl-[acp] + NADH + H+ (R04958, EC 1.3.1.9). Catalysed by enoyl-[acyl-carrier protein] reductase / trans-2-enoyl-CoA reductase (NAD+): B2G49_02610.
13) Octanoyl-[acp] + Malonyl-[acyl-carrier protein] => 3-Oxodecanoyl-[acp]. Octanoyl-[acp] + Malonyl-[acyl-carrier protein] <=> 3-Oxodecanoyl-[acp] + CO2 + Acyl-carrier protein (R04960, EC 2.3.1.179, 2.3.1.41). Catalysed by 3-oxoacyl-[acyl-carrier-protein] synthase I: B2G49_19765; 3-oxoacyl-[acyl-carrier-protein] synthase II: B2G49_00720, B2G49_05485.
14) 3-Oxodecanoyl-[acp] <=> (3R)-3-Hydroxydecanoyl-[acyl-carrier protein]. (3R)-3-Hydroxydecanoyl-[acyl-carrier protein] + NADP+ <=> 3-Oxodecanoyl-[acp] + NADPH (R04534, EC 1.1.1.100). Catalysed by 3-oxoacyl-[acyl-carrier protein] reductase: fabG, B2G49_17210, B2G49_20745.
15) (3R)-3-Hydroxydecanoyl-[acyl-carrier protein] <=> trans-Dec-2-enoyl-[acp]. (3R)-3-Hydroxydecanoyl-[acyl-carrier protein] <=> trans-Dec-2-enoyl-[acp] + H2O (R04535, EC 4.2.1.59). Catalysed by 3-hydroxyacyl-[acyl-carrier protein] dehydratase / trans-2-decenoyl-[acyl-carrier protein] isomerase: B2G49_19770; 3-hydroxyacyl-[acyl-carrier-protein] dehydratase: B2G49_13885.
16) trans-Dec-2-enoyl-[acp] <=> Decanoyl-[acp]. Decanoyl-[acp] + NAD+ <=> trans-Dec-2-enoyl-[acp] + NADH + H+ (R04961, EC 1.3.1.9). Catalysed by enoyl-[acyl-carrier protein] reductase / trans-2-enoyl-CoA reductase (NAD+): B2G49_02610.
17) Decanoyl-[acp] + Malonyl-[acyl-carrier protein] => 3-Oxododecanoyl-[acp]. Decanoyl-[acp] + Malonyl-[acyl-carrier protein] <=> 3-Oxododecanoyl-[acp] + CO2 + Acyl-carrier protein (R04963, EC 2.3.1.179, 2.3.1.41). Catalysed by 3-oxoacyl-[acyl-carrier-protein] synthase I: B2G49_19765; 3-oxoacyl-[acyl-carrier-protein] synthase II: B2G49_00720, B2G49_05485.
18) 3-Oxododecanoyl-[acp] <=> (3R)-3-Hydroxydodecanoyl-[acyl-carrier protein]. (3R)-3-Hydroxydodecanoyl-[acyl-carrier protein] + NADP+ <=> 3-Oxododecanoyl-[acp] + NADPH + H+ (R04964, EC 1.1.1.100). Catalysed by 3-oxoacyl-[acyl-carrier protein] reductase: fabG, B2G49_17210, B2G49_20745.
19) (3R)-3-Hydroxydodecanoyl-[acyl-carrier protein] <=> trans-Dodec-2-enoyl-[acp]. (3R)-3-Hydroxydodecanoyl-[acyl-carrier protein] <=> trans-Dodec-2-enoyl-[acp] + H2O (R04965, EC 4.2.1.59). Catalysed by 3-hydroxyacyl-[acyl-carrier protein] dehydratase / trans-2-decenoyl-[acyl-carrier protein] isomerase: B2G49_19770; 3-hydroxyacyl-[acyl-carrier-protein] dehydratase: B2G49_13885.
20) trans-Dodec-2-enoyl-[acp] <=> Dodecanoyl-[acyl-carrier protein]. Dodecanoyl-[acyl-carrier protein] + NAD+ <=> trans-Dodec-2-enoyl-[acp] + NADH + H+ (R04724, EC 1.3.1.9). Catalysed by enoyl-[acyl-carrier protein] reductase / trans-2-enoyl-CoA reductase (NAD+): B2G49_02610.
21) Dodecanoyl-[acyl-carrier protein] + Malonyl-[acyl-carrier protein] => 3-Oxotetradecanoyl-[acp]. Dodecanoyl-[acyl-carrier protein] + Malonyl-[acyl-carrier protein] <=> 3-Oxotetradecanoyl-[acp] + CO2 + Acyl-carrier protein (R04726, EC 2.3.1.179, 2.3.1.41). Catalysed by 3-oxoacyl-[acyl-carrier-protein] synthase I: B2G49_19765; 3-oxoacyl-[acyl-carrier-protein] synthase II: B2G49_00720, B2G49_05485.
22) 3-Oxotetradecanoyl-[acp] <=> (3R)-3-Hydroxytetradecanoyl-[acyl-carrier protein]. (3R)-3-Hydroxytetradecanoyl-[acyl-carrier protein] + NADP+ <=> 3-Oxotetradecanoyl-[acp] + NADPH + H+ (R04566, EC 1.1.1.100). Catalysed by 3-oxoacyl-[acyl-carrier protein] reductase: fabG, B2G49_17210, B2G49_20745.
23) (3R)-3-Hydroxytetradecanoyl-[acyl-carrier protein] <=> trans-Tetradec-2-enoyl-[acp]. (3R)-3-Hydroxytetradecanoyl-[acyl-carrier protein] <=> trans-Tetradec-2-enoyl-[acp] + H2O (R04568, EC 4.2.1.59). Catalysed by 3-hydroxyacyl-[acyl-carrier protein] dehydratase / trans-2-decenoyl-[acyl-carrier protein] isomerase: B2G49_19770; 3-hydroxyacyl-[acyl-carrier-protein] dehydratase: B2G49_13885.
24) trans-Tetradec-2-enoyl-[acp] <=> Tetradecanoyl-[acp]. Tetradecanoyl-[acp] + NAD+ <=> trans-Tetradec-2-enoyl-[acp] + NADH + H+ (R04966, EC 1.3.1.9). Catalysed by enoyl-[acyl-carrier protein] reductase / trans-2-enoyl-CoA reductase (NAD+): B2G49_02610.
25) Tetradecanoyl-[acp] + Malonyl-[acyl-carrier protein] => 3-Oxohexadecanoyl-[acp]. Tetradecanoyl-[acp] + Malonyl-[acyl-carrier protein] <=> 3-Oxohexadecanoyl-[acp] + CO2 + Acyl-carrier protein (R04968, EC 2.3.1.179, 2.3.1.41). Catalysed by 3-oxoacyl-[acyl-carrier-protein] synthase I: B2G49_19765; 3-oxoacyl-[acyl-carrier-protein] synthase II: B2G49_00720, B2G49_05485.
26) 3-Oxohexadecanoyl-[acp] <=> (3R)-3-Hydroxypalmitoyl-[acyl-carrier protein]. (3R)-3-Hydroxypalmitoyl-[acyl-carrier protein] + NADP+ <=> 3-Oxohexadecanoyl-[acp] + NADPH + H+ (R04543, EC 1.1.1.100). Catalysed by 3-oxoacyl-[acyl-carrier protein] reductase: fabG, B2G49_17210, B2G49_20745.
27) (3R)-3-Hydroxypalmitoyl-[acyl-carrier protein] <=> trans-Hexadec-2-enoyl-[acp]. (3R)-3-Hydroxypalmitoyl-[acyl-carrier protein] <=> trans-Hexadec-2-enoyl-[acp] + H2O (R04544, EC 4.2.1.59). Catalysed by 3-hydroxyacyl-[acyl-carrier protein] dehydratase / trans-2-decenoyl-[acyl-carrier protein] isomerase: B2G49_19770; 3-hydroxyacyl-[acyl-carrier-protein] dehydratase: B2G49_13885.
28) trans-Hexadec-2-enoyl-[acp] <=> Hexadecanoyl-[acp]. Hexadecanoyl-[acp] + NAD+ <=> trans-Hexadec-2-enoyl-[acp] + NADH + H+ (R04969, EC 1.3.1.9). Catalysed by enoyl-[acyl-carrier protein] reductase / trans-2-enoyl-CoA reductase (NAD+): B2G49_02610.

## Fatty acid biosynthesis, initiation (module M00082, complete in this genome)
1) Acetyl-CoA <=> Malonyl-CoA. ATP + Acetyl-CoA + HCO3- <=> ADP + Orthophosphate + Malonyl-CoA (R00742, EC 6.4.1.2). Catalysed by acetyl-CoA carboxylase, biotin carboxylase subunit: B2G49_06585; acetyl-CoA carboxylase carboxyl transferase subunit alpha: B2G49_13860; acetyl-CoA carboxylase carboxyl transferase subunit beta: B2G49_08350; acetyl-CoA carboxylase biotin carboxyl carrier protein: B2G49_06590.
2) Malonyl-CoA => Malonyl-[acyl-carrier protein]. Malonyl-CoA + Acyl-carrier protein <=> CoA + Malonyl-[acyl-carrier protein] (R01626, EC 2.3.1.39). Catalysed by [acyl-carrier-protein] S-malonyltransferase: B2G49_05470.
3) From the substrate of step 1: Acetyl-CoA => Acetyl-[acyl-carrier protein]. Reaction R01624. No gene is listed for this step.
4) Acetyl-[acyl-carrier protein] + Malonyl-[acyl-carrier protein] => Acetoacetyl-[acp]. Reaction R04355 (B2G49_19765, B2G49_00720, B2G49_05485), as in step 1 of module M00083.
  Alternative to steps 3-4: Acetyl-CoA + Malonyl-[acyl-carrier protein] => Acetoacetyl-[acp]. Acetyl-CoA + Malonyl-[acyl-carrier protein] <=> Acetoacetyl-[acp] + CoA + CO2 (R10707, EC 2.3.1.180). Catalysed by acetoacetyl-[acyl-carrier protein] synthase: B2G49_21695.

## Further reactions
  Hexadecanoic acid => Palmitoyl-CoA. ATP + Hexadecanoic acid + CoA <=> AMP + Palmitoyl-CoA + Diphosphate (R01280, EC 6.2.1.3). Catalysed by long-chain-fatty-acid---CoA ligase: B2G49_07680, B2G49_10220.
  Acyl-[acyl-carrier protein] + Malonyl-[acyl-carrier protein] => 3-Oxoacyl-[acyl-carrier protein]. Acyl-[acyl-carrier protein] + Malonyl-[acyl-carrier protein] <=> 3-Oxoacyl-[acyl-carrier protein] + CO2 + Acyl-carrier protein (R02768, EC 2.3.1.179, 2.3.1.41). Catalysed by 3-oxoacyl-[acyl-carrier-protein] synthase I: B2G49_19765; 3-oxoacyl-[acyl-carrier-protein] synthase II: B2G49_00720, B2G49_05485.
  3-Oxoacyl-[acyl-carrier protein] <=> (3R)-3-Hydroxyacyl-[acyl-carrier protein]. (3R)-3-Hydroxyacyl-[acyl-carrier protein] + NADP+ <=> 3-Oxoacyl-[acyl-carrier protein] + NADPH + H+ (R02767, EC 1.1.1.100). Catalysed by 3-oxoacyl-[acyl-carrier protein] reductase: fabG, B2G49_17210, B2G49_20745.
  (3R)-3-Hydroxyacyl-[acyl-carrier protein] <=> trans-2,3-Dehydroacyl-[acyl-carrier protein]. (3R)-3-Hydroxyacyl-[acyl-carrier protein] <=> trans-2,3-Dehydroacyl-[acyl-carrier protein] + H2O (R10208, EC 4.2.1.59). Catalysed by 3-hydroxyacyl-[acyl-carrier protein] dehydratase / trans-2-decenoyl-[acyl-carrier protein] isomerase: B2G49_19770; 3-hydroxyacyl-[acyl-carrier-protein] dehydratase: B2G49_13885.
  trans-2,3-Dehydroacyl-[acyl-carrier protein] <=> Acyl-[acyl-carrier protein]. Acyl-[acyl-carrier protein] + NAD+ <=> trans-2,3-Dehydroacyl-[acyl-carrier protein] + NADH + H+ (R01403, EC 1.3.1.9). Catalysed by enoyl-[acyl-carrier protein] reductase / trans-2-enoyl-CoA reductase (NAD+): B2G49_02610.
  Hexadecanoyl-[acp] + Malonyl-[acyl-carrier protein] => 3-Oxostearoyl-[acp]. Hexadecanoyl-[acp] + Malonyl-[acyl-carrier protein] <=> 3-Oxostearoyl-[acp] + Acyl-carrier protein + CO2 (R07762, EC 2.3.1.179, 2.3.1.41). Catalysed by 3-oxoacyl-[acyl-carrier-protein] synthase I: B2G49_19765; 3-oxoacyl-[acyl-carrier-protein] synthase II: B2G49_00720, B2G49_05485.
  3-Oxostearoyl-[acp] <=> (3R)-3-Hydroxyoctadecanoyl-[acyl-carrier protein]. 3-Oxostearoyl-[acp] + NADPH + H+ <=> (3R)-3-Hydroxyoctadecanoyl-[acyl-carrier protein] + NADP+ (R07763, EC 1.1.1.100). Catalysed by 3-oxoacyl-[acyl-carrier protein] reductase: fabG, B2G49_17210, B2G49_20745.
  (3R)-3-Hydroxyoctadecanoyl-[acyl-carrier protein] <=> (2E)-Octadecenoyl-[acp]. (3R)-3-Hydroxyoctadecanoyl-[acyl-carrier protein] <=> (2E)-Octadecenoyl-[acp] + H2O (R07764, EC 2.3.1.-, 4.2.1.-). Catalysed by 3-hydroxyacyl-[acyl-carrier-protein] dehydratase: B2G49_13885.
  trans-Dec-2-enoyl-[acp] <=> cis-Dec-3-enoyl-[acp] (R07639, EC 5.3.3.14). Catalysed by 3-hydroxyacyl-[acyl-carrier protein] dehydratase / trans-2-decenoyl-[acyl-carrier protein] isomerase: B2G49_19770.
  Long-chain fatty acid => Long-chain acyl-CoA. ATP + Long-chain fatty acid + CoA <=> AMP + Diphosphate + Long-chain acyl-CoA (R00390, EC 6.2.1.3). Catalysed by long-chain-fatty-acid---CoA ligase: B2G49_07680, B2G49_10220.

## Compounds on the reference map, across all species
Acetyl-CoA; Malonyl-CoA; Palmitoyl-CoA; Acyl-[acyl-carrier protein]; Acyl-carrier protein; Hexadecanoic acid; Malonate; Long-chain fatty acid; 3-Oxoacyl-[acyl-carrier protein]; trans-2,3-Dehydroacyl-[acyl-carrier protein]; (9Z)-Octadecenoic acid; Oleoyl-[acyl-carrier protein]; Malonyl-[acyl-carrier protein]; (3R)-3-Hydroxyacyl-[acyl-carrier protein]; Octadecanoic acid; Decanoic acid; Dodecanoic acid; Long-chain acyl-CoA; Acetyl-[acyl-carrier protein]; Octadecanoyl-[acyl-carrier protein]; cis-Dec-3-enoyl-[acp]; But-2-enoyl-[acyl-carrier protein]; (3R)-3-Hydroxybutanoyl-[acyl-carrier protein]; (3R)-3-Hydroxydecanoyl-[acyl-carrier protein]; (3R)-3-Hydroxyoctanoyl-[acyl-carrier protein]; (3R)-3-Hydroxypalmitoyl-[acyl-carrier protein]; (3R)-3-Hydroxytetradecanoyl-[acyl-carrier protein]; Dodecanoyl-[acyl-carrier protein]; Acetoacetyl-[acp]; Butyryl-[acp]; 3-Oxohexanoyl-[acp]; (3R)-3-Hydroxyhexanoyl-[acyl-carrier protein]; trans-Hex-2-enoyl-[acp]; Hexanoyl-[acp]; 3-Oxooctanoyl-[acp]; trans-Oct-2-enoyl-[acp]; Octanoyl-[acp]; 3-Oxodecanoyl-[acp]; trans-Dec-2-enoyl-[acp]; Decanoyl-[acp]; 3-Oxododecanoyl-[acp]; (3R)-3-Hydroxydodecanoyl-[acyl-carrier protein]; trans-Dodec-2-enoyl-[acp]; 3-Oxotetradecanoyl-[acp]; trans-Tetradec-2-enoyl-[acp]; Tetradecanoyl-[acp]; 3-Oxohexadecanoyl-[acp]; trans-Hexadec-2-enoyl-[acp]; Hexadecanoyl-[acp]; Octanoic acid; Tetradecanoic acid; (9Z)-Hexadecenoic acid; 3-Oxostearoyl-[acp]; (3R)-3-Hydroxyoctadecanoyl-[acyl-carrier protein]; (2E)-Octadecenoyl-[acp]; Hexadecenoyl-[acyl-carrier protein]; Long-chain acyl-[acyl-carrier protein]; n-7 Unsaturated acyl-[acyl-carrier protein]

## Modules complete in this genome
  beta-Oxidation, acyl-CoA synthesis (M00086)
  Fatty acid biosynthesis, initiation (M00082)
  Fatty acid biosynthesis, elongation (M00083)

## Related pathways
  Citrate cycle (TCA cycle); Fatty acid degradation; Mycolic acid biosynthesis; beta-Alanine metabolism; Glycerolipid metabolism; Glycerophospholipid metabolism; Pyruvate metabolism; Lipoic acid metabolism
